One subsystem of Gut microbiome atlas model msp_1863, a genome-scale metabolic model of [Escherichia coli] CIM:MAG 560 (metagenomic species pangenome msp_1863): 10 reactions.
The model file names no subsystems; reactions are grouped by the subsystem or pathway that their identifiers have in BiGG, VMH, KEGG or MetaCyc, so a group may be only a fragment of its pathway.

1. L-Glutamate:NADP+ oxidoreductase (deaminating), EC 1.4.1.3, 1.4.1.4
   NADPH + NH3 + 2-Oxoglutarate + H+ → H2O + NADP + L-Glutamate  (cytosol)

2. L-Glutamate:ammonia ligase (ADP-forming), EC 6.3.1.2
   ATP + NH3 + L-Glutamate → ADP + Phosphate + L-Glutamine + H+  (cytosol)

3. L-Glutamate:NADP+ oxidoreductase (transaminating), EC 1.4.1.13
   NADPH + 2-Oxoglutarate + L-Glutamine + H+ → NADP + 2 L-Glutamate  (cytosol)

4. 4-Aminobutanoate:2-oxoglutarate aminotransferase, EC 2.6.1.19
   2-Oxoglutarate + GABA ⇌ L-Glutamate + 4-Oxobutanoate  (cytosol)

5. L-Glutamine amidohydrolase, EC 3.5.1.2, 3.5.1.38, 6.3.5.5
   H2O + L-Glutamine → NH3 + L-Glutamate  (cytosol)

6. L-aspartate:L-glutamine amido-ligase (AMP-forming), EC 6.3.5.4
   H2O + ATP + L-Aspartate + L-Glutamine → PPi + AMP + L-Glutamate + L-Asparagine  (cytosol)

7. L-Asparagine amidohydrolase, EC 3.5.1.1, 3.5.1.38
   H2O + L-Asparagine → NH3 + L-Aspartate  (cytosol)

8. L-Aspartic acid:oxygen oxidoreductase (deaminating), EC 1.4.3.2, 1.4.3.16
   H2O + O2 + L-Aspartate → NH3 + H2O2 + Oxaloacetate  (cytosol)

9. L-Glutamine:D-fructose-6-phosphate aminotransferase (hexose, EC 2.6.1.16
   L-Glutamine + D-fructose-6-phosphate → L-Glutamate + D-Glucosamine phosphate  (cytosol)

10. N-(L-Argininosuccinate) arginie-lyase, EC 4.3.2.1
   L-Argininosuccinate → L-Arginine + Fumarate  (cytosol)

Subsystem: Alanine, aspartate and glutamate metabolism